Cholesterol metabolism in Aeromonas veronii B565
Subsystem of AGORA 1.03 Aeromonas veronii B565, a genome-scale metabolic model of Aeromonas veronii B565. It holds 4 reactions and 3 genes.

1. Dimethylallyltranstransferase, EC 2.5.1.1
   Dimethylallyl diphosphate + Isopentenyl diphosphate -> Geranyl diphosphate + Diphosphate  (cytosol)
   Genes: unknown gene and (g.3886.peg.2126 or g.3886.peg.2314) and g.3886.peg.2126 and g.3886.peg.2126

2. Geranyltranstransferase, EC 2.5.1.10
   Geranyl diphosphate + Isopentenyl diphosphate -> Farnesyl diphosphate + Diphosphate  (cytosol)
   Genes: (g.3886.peg.2126 and (g.3886.peg.2314 or g.3886.peg.2126) and unknown gene and g.3886.peg.2126) or g.3886.peg.2126

3. Farnesyltranstransferase, EC 2.5.1.29
   Farnesyl diphosphate + Isopentenyl diphosphate -> 2-trans,6-trans,10-trans-geranylgeranyl diphosphate(3-) + Diphosphate  (cytosol)
   Genes: g.3886.peg.2314 or g.3886.peg.2126

4. Farnesyltranstransferase (Trans, Trans, Cis-Geranylgeranyl Diphosphate-Generating), EC 2.5.1.-
   Farnesyl diphosphate + Isopentenyl diphosphate -> Diphosphate + trans,trans,cis-Geranylgeranyl diphosphate  (cytosol)
   Genes: g.3886.peg.2201